Lactobacillus sakei strain RI-394 (Tjmoutinho/Lactobacillus): Alanine, aspartate and glutamate metabolism
Organism: Latilactobacillus sakei
5 reactions and 5 genes.
The model file names no subsystems; reactions are grouped by the subsystem or pathway that their identifiers have in BiGG, VMH, KEGG or MetaCyc, so a group may be only a fragment of its pathway.

1. N-Acetyl-L-aspartate amidohydrolase, EC 3.5.1.15
   H2O + N-Acetyl-L-aspartate <-> Acetate + L-Aspartate  (cytosol)
   Genes: 1599__SBML_DOT%SBML_DOT__peg_._710

2. L-Aspartate:2-oxoglutarate aminotransferase, EC 2.6.1.1
   2-Oxoglutarate + L-Aspartate <-> L-Glutamate + Oxaloacetate  (cytosol)
   Genes: 1599__SBML_DOT%SBML_DOT__peg_._1969

3. L-Glutamate:ammonia ligase (ADP-forming), EC 6.3.1.2
   ATP + NH3 + L-Glutamate -> ADP + Phosphate + L-Glutamine + H+  (cytosol)
   Genes: 1599__SBML_DOT%SBML_DOT__peg_._573

4. Carbon-dioxide:ammonia ligase (ADP-forming,carbamate-phosphorylating), EC 6.3.4.16, 6.3.4.16-
   H2O + 2 ATP + CO2 + NH3 <-> 2 ADP + Phosphate + 3 H+ + Carbamoylphosphate  (cytosol)
   Genes: 1599__SBML_DOT%SBML_DOT__peg_._1394

5. L-Asparagine amidohydrolase, EC 3.5.1.1, 3.5.1.38
   H2O + L-Asparagine -> NH3 + L-Aspartate  (cytosol)
   Genes: 1599__SBML_DOT%SBML_DOT__peg_._1940

Genes: 1599__SBML_DOT%SBML_DOT__peg_._710, 1599__SBML_DOT%SBML_DOT__peg_._573, 1599__SBML_DOT%SBML_DOT__peg_._1394, 1599__SBML_DOT%SBML_DOT__peg_._1969, 1599__SBML_DOT%SBML_DOT__peg_._1940